Phosphatidylethanolamine Biosynthesis PE(22:6(4Z,7Z,10Z,13Z,16Z,19Z)/22:0) (SMP0131711, PW133379)

Organism: Mus musculus
Category: Metabolite Pathway / Metabolic
Propagated by homology from PW016701

Description
Phosphatidylethanolamines (PE) are a class of phospholipids that incorporate a phosphoric acid headgroup into a diacylglycerol backbone. They are the second most abundant phospholipid in eukaryotic cell membranes, and contrary to phosphatidylcholine, it is concentrated with phosphatidylserine in the cell membrane's inner leaflet. In Homo sapiens, there exist two phosphatidylethanolamine biosynthesis pathways. In the visualization, all enzymes that are dark green in colour are membrane-localized. The first pathway synthesizes phosphatidylethanolamine from ethanolamine via the Kennedy pathway. First, the cytosol-localized enzyme choline/ethanolamine kinase catalyzes the conversion of choline into phosphocholine. Second, choline-phosphate cytidylyltransferase, localized to the endoplasmic reticulum membrane, catalyzes the conversion of phosphocholine to CDP-choline. Last, choline/ethanolaminephosphotransferase catalyzes phosphatidylcholine biosynthesis from CDP-choline. It requires either magnesium or manganese ions as cofactors. Phosphatidylethanolamine is also synthesized from phosphatidylserine at the mitochondrial inner membrane by phosphatidylserine decarboxylase. Phosphatidylserine, itself, is synthesized using a base-exchange reaction with phosphatidylcholine. This reaction is catalyzed by phosphatidylserine synthase which is located in the endoplasmic reticulum membrane.

Reactions among these elements
1. Ethanolamine + Adenosine triphosphate => O-Phosphoethanolamine + Adenosine diphosphate + Hydrogen Ion; catalyst: Choline/ethanolamine kinase (Chka)
2. Cytidine triphosphate + O-Phosphoethanolamine => Pyrophosphate + CDP-ethanolamine; catalyst: Ethanolamine-phosphate cytidylyltransferase (Pcyt2)
3. CDP-ethanolamine + DG(22:6(4Z,7Z,10Z,13Z,16Z,19Z)/22:0/0:0) => Cytidine monophosphate + PE(22:6(4Z,7Z,10Z,13Z,16Z,19Z)/22:0); catalyst: Choline/ethanolaminephosphotransferase
4. PC(22:6(4Z,7Z,10Z,13Z,16Z,19Z)/22:0) + L-Serine => Choline + PS(22:6(4Z,7Z,10Z,13Z,16Z,19Z)/22:0); catalyst: Phosphatidylserine synthase
5. PS(22:6(4Z,7Z,10Z,13Z,16Z,19Z)/22:0) => PE(22:6(4Z,7Z,10Z,13Z,16Z,19Z)/22:0) + Carbon dioxide; catalyst: Phosphatidylserine decarboxylase

Proteins
Ethanolamine-phosphate cytidylyltransferase (Pcyt2, Q922E4)

Metabolites
Adenosine diphosphate; Adenosine triphosphate; Carbon dioxide; CDP-ethanolamine; Choline; Cytidine monophosphate; Cytidine triphosphate; DG(22:6(4Z,7Z,10Z,13Z,16Z,19Z)/22:0/0:0); Ethanolamine; Hydrogen Ion; L-Serine; O-Phosphoethanolamine; PC(22:6(4Z,7Z,10Z,13Z,16Z,19Z)/22:0); PE(22:6(4Z,7Z,10Z,13Z,16Z,19Z)/22:0); Phosphatidylcholine; PS(22:6(4Z,7Z,10Z,13Z,16Z,19Z)/22:0); Pyrophosphate

References
PMID 9714798, PMID 10706593, PMID 19468303, PMID 15489334, PMID 21183079, PMID 9516423